AGORA2 Acinetobacter baumannii Naval 21: Transport, periplasmatic (part 1 of 2)
Organism: Acinetobacter baumannii Naval 21
299 reactions.

1. 2-Hydroxyphenylacetate diffusion extracellular to periplasm (2HYOXPLACtex)
   2-Hydroxyphenylacetate [extracellular space] <-> 2-Hydroxyphenylacetate [periplasm]

2. 2-Hydroxyphenylacetate transport in via proton symport reversible, periplasmatic (2HYOXPLACt2rpp)
   2-Hydroxyphenylacetate [periplasm] + H+ [periplasm] <-> 2-Hydroxyphenylacetate [cytosol] + H+ [cytosol]

3. 4-Aminobutanoate diffusion extracellular to periplasm (4ABUTtex)
   4-Aminobutanoate [extracellular space] <-> 4-Aminobutanoate [periplasm]

4. Transport of 4-Aminobutyrate  via Proton Symport, Reversible, periplasmatic (ABUTt2rpp)
   4-Aminobutanoate [periplasm] + H+ [periplasm] <-> 4-Aminobutanoate [cytosol] + H+ [cytosol]

5. 4-hydroxyphenylacetate diffusion extracellular to periplasm (4HPHACtex)
   4-hydroxyphenylacetate [extracellular space] <-> 4-hydroxyphenylacetate [periplasm]

6. hydroxyphenylacetate transport in via proton symporter, periplasmatic (HPACt2rpp)
   4-hydroxyphenylacetate [periplasm] + H+ [periplasm] <-> 4-hydroxyphenylacetate [cytosol] + H+ [cytosol]

7. 7-Aminoclonazepam diffusion extracellular to periplasm (7A_CZPtex)
   7-Aminoclonazepam [extracellular space] <-> 7-Aminoclonazepam [periplasm]

8. 7-Aminoclonazepam transport, reversible, hypothetical reaction, periplasmatic (t7ACZPpp)
   7-Aminoclonazepam [periplasm] <-> 7-Aminoclonazepam [cytosol]

9. acetoacetate diffusion extracellular to periplasm (ACACtex)
   Acetoacetate [extracellular space] <-> Acetoacetate [periplasm]

10. Acetoacetate Transport via Proton Symport, periplasmatic (ACACt2pp)
   Acetoacetate [periplasm] + H+ [periplasm] <-> Acetoacetate [cytosol] + H+ [cytosol]

11. acetaldehyde diffusion extracellular to periplasm (ACALDtex)
   Acetaldehyde [extracellular space] <-> Acetaldehyde [periplasm]

12. Acetaldehyde Reversible Transport, periplasmatic (ACALDtpp)
   Acetaldehyde [periplasm] <-> Acetaldehyde [cytosol]

13. N-acetyl-D-glucosamine diffusion extracellular to periplasm (ACGAMtex)
   N-acetyl-D-glucosamine [extracellular space] <-> N-acetyl-D-glucosamine [periplasm]

14. N-Acetyl-D-glucosamine transport via PEP:Pyr PTS, periplasmatic (ACGAptspp)
   N-acetyl-D-glucosamine [periplasm] + Phosphoenolpyruvate [cytosol] -> N-acetyl-D-glucosamine 6-phosphate(2-) [cytosol] + Pyruvate [cytosol]

15. acetate diffusion extracellular to periplasm (ACtex)
   Acetate [extracellular space] <-> Acetate [periplasm]

16. acetate transporter, periplasmatic (ACtrpp)
   Acetate [periplasm] <-> Acetate [cytosol]

17. Adenine diffusion extracellular to periplasm (ADEtex)
   Adenine [extracellular space] <-> Adenine [periplasm]

18. 2-Oxoglutarate diffusion extracellular to periplasm (AKGtex)
   2-Oxoglutarate [extracellular space] <-> 2-Oxoglutarate [periplasm]

19. 2-oxoglutarate reversible transport via symport, periplasmatic (AKGt2rpp)
   2-Oxoglutarate [periplasm] + H+ [periplasm] <-> 2-Oxoglutarate [cytosol] + H+ [cytosol]

20. L-alanyl-L-aspartate diffusion extracellular to periplasm (ALAASPtex)
   L-alanyl-L-aspartate [extracellular space] <-> L-alanyl-L-aspartate [periplasm]

21. L-alanyl-L-aspartate transport via ABC system, periplasmatic (ALAASPabcpp)
   L-alanyl-L-aspartate [periplasm] + ATP [cytosol] + H2O [cytosol] -> ADP [cytosol] + L-alanyl-L-aspartate [cytosol] + H+ [cytosol] + phosphate [cytosol]

22. L-alanyl-L-glutamine diffusion extracellular to periplasm (ALAGLNtex)
   L-alanyl-L-glutamine [extracellular space] <-> L-alanyl-L-glutamine [periplasm]

23. L-alanyl-L-glutamine transport via ABC system, periplasmatic (ALAGLNabcpp)
   L-alanyl-L-glutamine [periplasm] + ATP [cytosol] + H2O [cytosol] -> ADP [cytosol] + L-alanyl-L-glutamine [cytosol] + H+ [cytosol] + phosphate [cytosol]

24. L-alanyl-L-glutamate diffusion extracellular to periplasm (ALAGLUtex)
   L-alanyl-L-glutamate [extracellular space] <-> L-alanyl-L-glutamate [periplasm]

25. L-alanyl-L-glutamate transport via ABC system, periplasmatic (ALAGLUabcpp)
   L-alanyl-L-glutamate [periplasm] + ATP [cytosol] + H2O [cytosol] -> ADP [cytosol] + L-alanyl-L-glutamate [cytosol] + H+ [cytosol] + phosphate [cytosol]

26. L-alanylglycine diffusion extracellular to periplasm (ALAGLYtex)
   L-alanylglycine [extracellular space] <-> L-alanylglycine [periplasm]

27. L-alanylglycine transport via ABC system, periplasmatic (ALAGLYabcpp)
   L-alanylglycine [periplasm] + ATP [cytosol] + H2O [cytosol] -> ADP [cytosol] + L-alanylglycine [cytosol] + H+ [cytosol] + phosphate [cytosol]

28. L-alanyl-L-histidine diffusion extracellular to periplasm (ALAHIStex)
   L-alanyl-L-histidine [extracellular space] <-> L-alanyl-L-histidine [periplasm]

29. L-alanyl-L-histidine transport via ABC system, periplasmatic (ALAHISabcpp)
   L-alanyl-L-histidine [periplasm] + ATP [cytosol] + H2O [cytosol] -> ADP [cytosol] + L-alanyl-L-histidine [cytosol] + H+ [cytosol] + phosphate [cytosol]

30. L-alanyl-L-leucine diffusion extracellular to periplasm (ALALEUtex)
   L-alanyl-L-leucine [extracellular space] <-> L-alanyl-L-leucine [periplasm]

31. L-alanyl-L-leucine transport via ABC system, periplasmatic (ALALEUabcpp)
   L-alanyl-L-leucine [periplasm] + ATP [cytosol] + H2O [cytosol] -> ADP [cytosol] + L-alanyl-L-leucine [cytosol] + H+ [cytosol] + phosphate [cytosol]

32. L-alanyl-L-threonine diffusion extracellular to periplasm (ALATHRtex)
   L-alanyl-L-threonine [extracellular space] <-> L-alanyl-L-threonine [periplasm]

33. L-alanyl-L-threonine transport via ABC system, periplasmatic (ALATHRabcpp)
   L-alanyl-L-threonine [periplasm] + ATP [cytosol] + H2O [cytosol] -> ADP [cytosol] + L-alanyl-L-threonine [cytosol] + H+ [cytosol] + phosphate [cytosol]

34. D-alanine diffusion extracellular to periplasm (ALA_Dtex)
   D-alanine [extracellular space] <-> D-alanine [periplasm]

35. D-Alanine Transport via Proton Symport, periplasmatic (DALAt2rpp)
   D-alanine [periplasm] + H+ [periplasm] <-> D-alanine [cytosol] + H+ [cytosol]

36. L-alanine diffusion extracellular to periplasm (ALA_Ltex)
   L-alanine [extracellular space] <-> L-alanine [periplasm]

37. Transport of Alanine via Pat4, periplasmatic (ALAPAT4tepp)
   L-alanine [periplasm] <-> L-alanine [cytosol]

38. L-alanine transport in via proton symport, periplasmatic (ALAt2pp)
   L-alanine [periplasm] + H+ [periplasm] -> L-alanine [cytosol] + H+ [cytosol]

39. Alanine-Sodium Symporter, periplasmatic (ALAt4pp)
   L-alanine [periplasm] + Sodium [periplasm] -> L-alanine [cytosol] + Sodium [cytosol]

40. Allantoin diffusion extracellular to periplasm (ALLTNtex)
   Allantoin [extracellular space] <-> Allantoin [periplasm]

41. Allatoin transport in via proton symport, periplasmatic (ALLTNt2rpp)
   Allantoin [periplasm] + H+ [periplasm] <-> Allantoin [cytosol] + H+ [cytosol]

42. 7-Amino Nitrozepam diffusion extracellular to periplasm (ANZPtex)
   7-Amino Nitrozepam [extracellular space] <-> 7-Amino Nitrozepam [periplasm]

43. 7-Amino Nitrozepam transport, reversible, hypothetical reaction, periplasmatic (tANZPpp)
   7-Amino Nitrozepam [periplasm] <-> 7-Amino Nitrozepam [cytosol]

44. Arbutin diffusion extracellular to periplasm (ARBTtex)
   Arbutin [extracellular space] <-> Arbutin [periplasm]

45. arbutin transport via PEP:Pyr PTS, periplasmatic (ARBTptspp)
   Arbutin [periplasm] + Phosphoenolpyruvate [cytosol] -> Arbutin 6-phosphate [cytosol] + Pyruvate [cytosol]

46. L-arginine diffusion extracellular to periplasm (ARG_Ltex)
   L-arginine [extracellular space] <-> L-arginine [periplasm]

47. L arginine transport in via proton symport, periplasmatic (ARGt2pp)
   L-arginine [periplasm] + H+ [periplasm] -> L-arginine [cytosol] + H+ [cytosol]

48. Y+Lat2 Utilized Transport, periplasmatic (r1667pp)
   L-arginine [periplasm] + Ornithine [cytosol] <-> L-arginine [cytosol] + Ornithine [periplasm]

49. ornithine transport via ABC system, periplasmatic (ORNabcpp), EC 3.6.3.21
   ATP [cytosol] + H2O [cytosol] + Ornithine [periplasm] -> ADP [cytosol] + H+ [cytosol] + Ornithine [cytosol] + phosphate [cytosol]

50. Ornithine diffusion extracellular to periplasm (ORNtex)
   Ornithine [extracellular space] <-> Ornithine [periplasm]

51. L-aspartate diffusion extracellular to periplasm (ASP_Ltex)
   L-aspartate [extracellular space] <-> L-aspartate [periplasm]

52. L-aspartate transport via ABC system, periplasmatic (ASPabcpp), EC 3.6.3.21
   L-aspartate [periplasm] + ATP [cytosol] + H2O [cytosol] -> ADP [cytosol] + L-aspartate [cytosol] + H+ [cytosol] + phosphate [cytosol]

53. L-aspartate reversible transport via proton symport, periplasmatic (ASPt2rpp)
   L-aspartate [periplasm] + H+ [periplasm] <-> L-aspartate [cytosol] + H+ [cytosol]

54. Aspartate transport via proton symport (2 H) irreversible, periplasmatic (ASPt2_2ipp)
   L-aspartate [periplasm] + 2 H+ [periplasm] -> L-aspartate [cytosol] + 2 H+ [cytosol]

55. (R)-3-hydroxybutyrate diffusion extracellular to periplasm (BHBtex)
   (R)-3-hydroxybutyrate [extracellular space] <-> (R)-3-hydroxybutyrate [periplasm]

56. Transport of (R)-3-hydroxybutanoate [extraorganism-cytosol](passive), periplasmatic (BHBtppp)
   (R)-3-hydroxybutyrate [periplasm] <-> (R)-3-hydroxybutyrate [cytosol]

57. butanesulfonate diffusion extracellular to periplasm (BUTSO3tex)
   butanesulfonate [extracellular space] <-> butanesulfonate [periplasm]

58. butanesulfonate transport via ABC system, periplasmatic (BUTSO3abcpp)
   ATP [cytosol] + butanesulfonate [periplasm] + H2O [cytosol] -> ADP [cytosol] + butanesulfonate [cytosol] + H+ [cytosol] + phosphate [cytosol]

59. butyrate diffusion extracellular to periplasm (BUTtex)
   Butyrate [extracellular space] <-> Butyrate [periplasm]

60. Butyrate Transport via Proton Symport, Reversible, periplasmatic (BUTt2rpp)
   Butyrate [periplasm] + H+ [periplasm] <-> Butyrate [cytosol] + H+ [cytosol]

61. calcium(2+) diffusion extracellular to periplasm (CA2tex), EC 3.6.3.8
   calcium(2+) [extracellular space] <-> calcium(2+) [periplasm]

62. Calcium transport via proton antiport, irreversible, periplasmatic (CAt4ipp)
   calcium(2+) [periplasm] + H+ [cytosol] -> calcium(2+) [cytosol] + H+ [periplasm]

63. cadmium transport out via ABC system, periplasmatic (CD2abc1pp)
   ATP [cytosol] + Cadmium [cytosol] + H2O [cytosol] -> ADP [cytosol] + Cadmium [periplasm] + H+ [cytosol] + phosphate [cytosol]

64. cadmium transport out via antiport, reversible, periplasmatic (CD2t6rpp)
   Cadmium [cytosol] + H+ [periplasm] + potassium [periplasm] <-> Cadmium [periplasm] + H+ [cytosol] + potassium [cytosol]

65. Cadmium diffusion extracellular to periplasm (CD2tex)
   Cadmium [extracellular space] <-> Cadmium [periplasm]

66. potassium transport via uniport reversible (facilitated diffusion), periplasmatic (Kt1rpp)
   potassium [periplasm] <-> potassium [cytosol]

67. potassium proton antiporter irreversible, periplasmatic (Kt3pp)
   H+ [periplasm] + potassium [cytosol] -> H+ [cytosol] + potassium [periplasm]

68. potassium diffusion extracellular to periplasm (Ktex)
   potassium [extracellular space] <-> potassium [periplasm]

69. ZN2t4, periplasmatic (ZN2t4pp)
   H+ [periplasm] + potassium [periplasm] + Zinc [cytosol] <-> H+ [cytosol] + potassium [cytosol] + Zinc [periplasm]

70. Zinc diffusion extracellular to periplasm (ZN2tex)
   Zinc [extracellular space] <-> Zinc [periplasm]

71. zinc transport via ABC system, periplasmatic (ZNabcpp), EC 3.6.3.5
   ATP [cytosol] + H2O [cytosol] + Zinc [periplasm] -> ADP [cytosol] + H+ [cytosol] + phosphate [cytosol] + Zinc [cytosol]

72. L-cysteinylglycine diffusion extracellular to periplasm (CGLYtex)
   L-cysteinylglycine [extracellular space] <-> L-cysteinylglycine [periplasm]

73. L-cysteinylglycine transport via ABC system, periplasmatic (CGLYabcpp)
   ATP [cytosol] + L-cysteinylglycine [periplasm] + H2O [cytosol] -> ADP [cytosol] + L-cysteinylglycine [cytosol] + H+ [cytosol] + phosphate [cytosol]

74. Chloramphenicol diffusion extracellular to periplasm (CHLPHNCLtex)
   Chloramphenicol [extracellular space] <-> Chloramphenicol [periplasm]

75. Chloramphenicol transport, reversible, hypothetical reaction, periplasmatic (tCAPpp)
   Chloramphenicol [periplasm] <-> Chloramphenicol [cytosol]

76. Choline diffusion extracellular to periplasm (CHOLtex)
   Choline [extracellular space] <-> Choline [periplasm]

77. choline transport via proton symport, reversible, periplasmatic (CHLt2rpp)
   Choline [periplasm] + H+ [periplasm] <-> Choline [cytosol] + H+ [cytosol]

78. Chloride diffusion extracellular to periplasm (CLtex)
   Chloride [extracellular space] <-> Chloride [periplasm]

79. Major Facilitator(MFS) TCDB:2.A.1.14.6, periplasmatic (r2137pp)
   Chloride [periplasm] <-> Chloride [cytosol]

80. carbon dioxide diffusion extracellular to periplasm (CO2tex)
   CO2 [extracellular space] <-> CO2 [periplasm]

81. CO2 Transporter via Diffusion, periplasmatic (CO2tpp)
   CO2 [periplasm] <-> CO2 [cytosol]

82. Co2+ diffusion extracellular to periplasm (COBALT2tex)
   Co2+ [extracellular space] <-> Co2+ [periplasm]

83. cobalt transport in/out via permease (no H+), periplasmatic (COBALTt5pp)
   Co2+ [cytosol] <-> Co2+ [periplasm]

84. cytosine diffusion extracellular to periplasm (CSNtex)
   cytosine [extracellular space] <-> cytosine [periplasm]

85. cytosine transport in via proton symport, periplasmatic (CSNt2pp)
   cytosine [periplasm] + H+ [periplasm] -> cytosine [cytosol] + H+ [cytosol]

86. Cu2+ diffusion extracellular to periplasm (CU2tex)
   Cu2+ [extracellular space] <-> Cu2+ [periplasm]

87. Copper transport via ABC system, periplasmatic (Cuabcpp)
   ATP [cytosol] + Cu2+ [periplasm] + H2O [cytosol] -> ADP [cytosol] + Cu2+ [cytosol] + H+ [cytosol] + phosphate [cytosol]

88. Copper export via ATPase, periplasmatic (Cut1pp)
   ATP [cytosol] + Cu2+ [cytosol] + H2O [cytosol] -> ADP [cytosol] + Cu2+ [periplasm] + H+ [cytosol] + phosphate [cytosol]

89. Clonazepam diffusion extracellular to periplasm (CZPtex)
   Clonazepam [extracellular space] <-> Clonazepam [periplasm]

90. Clonazepam transport, reversible, hypothetical reaction, periplasmatic (tCZPpp)
   Clonazepam [periplasm] <-> Clonazepam [cytosol]

91. ethanesulfonate diffusion extracellular to periplasm (ETHSO3tex)
   ethanesulfonate [extracellular space] <-> ethanesulfonate [periplasm]

92. ethanesulfonate transport via ABC system, periplasmatic (ETHSO3abcpp)
   ATP [cytosol] + ethanesulfonate [periplasm] + H2O [cytosol] -> ADP [cytosol] + ethanesulfonate [cytosol] + H+ [cytosol] + phosphate [cytosol]

93. ethanol diffusion extracellular to periplasm (ETOHtex)
   Ethanol [extracellular space] <-> Ethanol [periplasm]

94. ethanol reversible transport via proton symport, periplasmatic (ETOHt2rpp)
   Ethanol [periplasm] + H+ [periplasm] <-> Ethanol [cytosol] + H+ [cytosol]

95. Fe2+ diffusion extracellular to periplasm (FE2tex)
   Fe2+ [extracellular space] <-> Fe2+ [periplasm]

96. iron (II) transport via ABC system, periplasmatic (FE2abcpp)
   ATP [cytosol] + Fe2+ [periplasm] + H2O [cytosol] -> ADP [cytosol] + Fe2+ [cytosol] + H+ [cytosol] + phosphate [cytosol]

97. Fe3+ diffusion extracellular to periplasm (FE3tex)
   Fe3+ [extracellular space] <-> Fe3+ [periplasm]

98. iron (III) transport via ABC system, periplasmatic (FE3abcpp), EC 3.6.3.30
   ATP [cytosol] + Fe3+ [periplasm] + H2O [cytosol] -> ADP [cytosol] + Fe3+ [cytosol] + H+ [cytosol] + phosphate [cytosol]

99. Ferrichrome diffusion extracellular to periplasm (FECRMtex)
   Ferrichrome [extracellular space] <-> Ferrichrome [periplasm]

100. Ferrichrome transport via ABC module, periplasmatic (FECRMabcpp), EC 3.6.3.34
   ATP [cytosol] + Ferrichrome [periplasm] + H2O [cytosol] -> ADP [cytosol] + Ferrichrome [cytosol] + H+ [cytosol] + phosphate [cytosol]

101. D-Fructose diffusion extracellular to periplasm (FRUtex)
   D-Fructose [extracellular space] <-> D-Fructose [periplasm]

102. D-fructose transport via PEP:Pyr PTS, periplasmatic (FRUptspp)
   D-Fructose [periplasm] + Phosphoenolpyruvate [cytosol] -> D-Fructose 1-phosphate [cytosol] + Pyruvate [cytosol]

103. Fumarate diffusion extracellular to periplasm (FUMtex)
   Fumarate [extracellular space] <-> Fumarate [periplasm]

104. Fumarate transport via proton symport (2 H), periplasmatic (FUMt2_2pp)
   Fumarate [periplasm] + 2 H+ [periplasm] -> Fumarate [cytosol] + 2 H+ [cytosol]

105. Fumarate transport via diffusion, periplasmatic (FUMtpp)
   Fumarate [cytosol] <-> Fumarate [periplasm]

106. D-Galactonate diffusion extracellular to periplasm (GALCTN_Dtex)
   D-Galactonate [extracellular space] <-> D-Galactonate [periplasm]

107. D-galactonate transport via proton symport, reversible, periplasmatic (GALCTNt2rpp)
   D-Galactonate [periplasm] + H+ [periplasm] <-> D-Galactonate [cytosol] + H+ [cytosol]

108. D-Galactarate diffusion extracellular to periplasm (GALCT_Dtex)
   D-Galactarate [extracellular space] <-> D-Galactarate [periplasm]

109. galactarate transport in via proton symport, periplasmatic (GALACtpp)
   D-Galactarate [periplasm] + H+ [periplasm] <-> D-Galactarate [cytosol] + H+ [cytosol]

110. galactitol diffusion extracellular to periplasm (GALTtex)
   galactitol [extracellular space] <-> galactitol [periplasm]

111. Galactitol transport via PEP:Pyr PTS, periplasmatic (GALTptspp)
   galactitol [periplasm] + Phosphoenolpyruvate [cytosol] -> Galactitol 1-phosphate [cytosol] + Pyruvate [cytosol]

112. D-Glucosamine diffusion extracellular to periplasm (GAMtex)
   D-Glucosamine [extracellular space] <-> D-Glucosamine [periplasm]

113. D-glucosamine transport via PEP:Pyr PTS, periplasmatic (GAMptspp)
   D-Glucosamine [periplasm] + Phosphoenolpyruvate [cytosol] -> D-Glucosamine 6-phosphate [cytosol] + Pyruvate [cytosol]

114. glycolaldehyde diffusion extracellular to periplasm (GCALDtex)
   glycolaldehyde [extracellular space] <-> glycolaldehyde [periplasm]

115. Glycoaldehydye reversible transport, periplasmatic (GCALDtpp)
   glycolaldehyde [periplasm] <-> glycolaldehyde [cytosol]

116. D-gluconate diffusion extracellular to periplasm (GLCNtex)
   D-gluconate [extracellular space] <-> D-gluconate [periplasm]

117. D-glucarate(2-) diffusion extracellular to periplasm (GLCRtex)
   D-glucarate(2-) [extracellular space] <-> D-glucarate(2-) [periplasm]

118. glucarate transport in via proton symport, periplasmatic (GLCRt2pp)
   D-glucarate(2-) [periplasm] + H+ [periplasm] <-> D-glucarate(2-) [cytosol] + H+ [cytosol]

119. D-glucose diffusion extracellular to periplasm (GLC_Dtex)
   D-glucose [extracellular space] <-> D-glucose [periplasm]

120. D-glucose transport via PEP:Pyr PTS, periplasmatic (GLCptspp)
   D-glucose [periplasm] + Phosphoenolpyruvate [cytosol] -> D-Glucose 6-phosphate [cytosol] + Pyruvate [cytosol]

121. L-glutamate diffusion extracellular to periplasm (GLU_Ltex)
   L-glutamate [extracellular space] <-> L-glutamate [periplasm]

122. L-glutamate transport via ABC system, periplasmatic (GLUabcpp), EC 3.6.3.21
   ATP [cytosol] + L-glutamate [periplasm] + H2O [cytosol] -> ADP [cytosol] + L-glutamate [cytosol] + H+ [cytosol] + phosphate [cytosol]

123. L-glutamate transport via proton symport, reversible, periplasmatic (GLUt2rpp)
   L-glutamate [periplasm] + H+ [periplasm] <-> L-glutamate [cytosol] + H+ [cytosol]

124. Na+/glutamate symport (reversible), periplasmatic (GLUt4rpp)
   L-glutamate [periplasm] + Sodium [periplasm] <-> L-glutamate [cytosol] + Sodium [cytosol]

125. Glycyl-L-asparagine diffusion extracellular to periplasm (GLYASNtex)
   Glycyl-L-asparagine [extracellular space] <-> Glycyl-L-asparagine [periplasm]

126. Glycyl-L-asparagine transport via ABC system, periplasmatic (GLYASNabcpp)
   ATP [cytosol] + Glycyl-L-asparagine [periplasm] + H2O [cytosol] -> ADP [cytosol] + Glycyl-L-asparagine [cytosol] + H+ [cytosol] + phosphate [cytosol]

127. Glycyl-L-aspartate diffusion extracellular to periplasm (GLYASPtex)
   Glycyl-L-aspartate [extracellular space] <-> Glycyl-L-aspartate [periplasm]

128. Glycyl-L-aspartate transport via ABC system, periplasmatic (GLYASPabcpp)
   ATP [cytosol] + Glycyl-L-aspartate [periplasm] + H2O [cytosol] -> ADP [cytosol] + Glycyl-L-aspartate [cytosol] + H+ [cytosol] + phosphate [cytosol]

129. glycine betaine diffusion extracellular to periplasm (GLYBtex)
   glycine betaine [extracellular space] <-> glycine betaine [periplasm]

130. Glycine betaine transport via ABC system, periplasmatic (GLYBabcpp)
   ATP [cytosol] + glycine betaine [periplasm] + H2O [cytosol] -> ADP [cytosol] + glycine betaine [cytosol] + H+ [cytosol] + phosphate [cytosol]

131. Glycine betaine transport via proton symport, reversible, periplasmatic (GLYBt2rpp)
   glycine betaine [periplasm] + H+ [periplasm] <-> glycine betaine [cytosol] + H+ [cytosol]

132. Gly-Cys diffusion extracellular to periplasm (GLYCYStex)
   Gly-Cys [extracellular space] <-> Gly-Cys [periplasm]

133. Gly-Cys ABC transporter, periplasmatic (GLYCYSabcpp)
   ATP [cytosol] + Gly-Cys [periplasm] + H2O [cytosol] -> ADP [cytosol] + Gly-Cys [cytosol] + H+ [cytosol] + phosphate [cytosol]

134. Glycyl-L-glutamine diffusion extracellular to periplasm (GLYGLNtex)
   Glycyl-L-glutamine [extracellular space] <-> Glycyl-L-glutamine [periplasm]

135. Glycyl-L-glutamine transport via ABC system, periplasmatic (GLYGLNabcpp)
   ATP [cytosol] + Glycyl-L-glutamine [periplasm] + H2O [cytosol] -> ADP [cytosol] + Glycyl-L-glutamine [cytosol] + H+ [cytosol] + phosphate [cytosol]

136. Glycyl-L-glutamate diffusion extracellular to periplasm (GLYGLUtex)
   Glycyl-L-glutamate [extracellular space] <-> Glycyl-L-glutamate [periplasm]

137. Glycyl-L-glutamate transport via ABC system, periplasmatic (GLYGLUabcpp)
   ATP [cytosol] + Glycyl-L-glutamate [periplasm] + H2O [cytosol] -> ADP [cytosol] + Glycyl-L-glutamate [cytosol] + H+ [cytosol] + phosphate [cytosol]

138. Glycylleucine diffusion extracellular to periplasm (GLYLEUtex)
   Glycylleucine [extracellular space] <-> Glycylleucine [periplasm]

139. Transport of Glycylleucine by the Apical Pept1 Amino Acid Transporters, periplasmatic (GLYLEUPEPT1tcpp)
   Glycylleucine [periplasm] + H+ [periplasm] -> Glycylleucine [cytosol] + H+ [cytosol]

140. Glycyl-L-methionine diffusion extracellular to periplasm (GLYMETtex)
   Glycyl-L-methionine [extracellular space] <-> Glycyl-L-methionine [periplasm]

141. Glycyl-L-methionine transport via ABC system, periplasmatic (GLYMETabcpp)
   ATP [cytosol] + Glycyl-L-methionine [periplasm] + H2O [cytosol] -> ADP [cytosol] + Glycyl-L-methionine [cytosol] + H+ [cytosol] + phosphate [cytosol]

142. Glycylphenylalanine diffusion extracellular to periplasm (GLYPHEtex)
   Glycylphenylalanine [extracellular space] <-> Glycylphenylalanine [periplasm]

143. Glycyl-L-phenylalanine transport via ABC system, periplasmatic (GLYPHEabcpp)
   ATP [cytosol] + Glycylphenylalanine [periplasm] + H2O [cytosol] -> ADP [cytosol] + Glycylphenylalanine [cytosol] + H+ [cytosol] + phosphate [cytosol]

144. Glycylproline diffusion extracellular to periplasm (GLYPROtex)
   Glycylproline [extracellular space] <-> Glycylproline [periplasm]

145. Glycyl-L-proline transport via ABC system, periplasmatic (GLYPROabcpp)
   ATP [cytosol] + Glycylproline [periplasm] + H2O [cytosol] -> ADP [cytosol] + Glycylproline [cytosol] + H+ [cytosol] + phosphate [cytosol]

146. Glycyl-L-tyrosine diffusion extracellular to periplasm (GLYTYRtex)
   Glycyl-L-tyrosine [extracellular space] <-> Glycyl-L-tyrosine [periplasm]

147. Glycyl-L-tyrosine transport via ABC system, periplasmatic (GLYTYRabcpp)
   ATP [cytosol] + Glycyl-L-tyrosine [periplasm] + H2O [cytosol] -> ADP [cytosol] + Glycyl-L-tyrosine [cytosol] + H+ [cytosol] + phosphate [cytosol]